Secondary Metabolites: Shikimate Pathway (PW484818)

Organism: Escherichia coli W
Category: Metabolic
Propagated by homology from PW000985

Summary
The biosynthesis of shikimate starts with D-Erythrose-4-phosphate getting transformed into 3-deoxy-D-arabino-heptulosonate-7-phosphate through a phospho-2-dehydro-3-deoxyheptonate aldolase. This is followed by a 3-dehydroquinate synthase converting the 3-deoxy-D-arabino-heptulosonate-7-phosphate into a 3-dehydroquinate which in turn is conveted to 3-dehydroshikimate through a 3-dehydroquinate dehydratase. A this point 3-dehydroshikimate can be turned into Shikimic acid through 2 different reactions involving an NADPH driven Quinate/shikimate dehydrogenase or a NADPH driven shikimate dehydrogenase 2. Shikimate can also be transported through a shikimate:H+ symporter.